# Folate transport and metabolism - Pseudomonas sp. W03
KEGG pathway pswo04981
Organism: Pseudomonas sp. W03 (Prokaryotes > Bacteria > other Gammaproteobacteria > Pseudomonas)
Projected from a reference pathway through KEGG orthologs, so not all of it need apply to this organism.
Class: Organismal Systems > Digestive system

## Genes
* SD196_01530: 5-formyltetrahydrofolate cyclo-ligase [K01934; EC 6.3.3.2]
* SD196_25610: dihydrofolate reductase [K00287; EC 1.5.1.3]
* glyA (SD196_04325): (GenBank) serine hydroxymethyltransferase [K00600; EC 2.1.2.1]
* glyA (SD196_13210): (GenBank) serine hydroxymethyltransferase [K00600; EC 2.1.2.1]
* glyA (SD196_26855): (GenBank) serine hydroxymethyltransferase [K00600; EC 2.1.2.1]
* SD196_01630: thymidylate synthase [K00560; EC 2.1.1.45]
* metH (SD196_11150): (GenBank) methionine synthase [K00548; EC 2.1.1.13]
